Nostoc-punctiforme (paromita98/RECONSTRUCTION-OF-GENOME-SCALE-METABOLIC-MODEL): 6-gingerol analog biosynthesis (engineered)
Organism: Nostoc punctiforme
39 reactions and 2 genes.

- ATP + CoA + Butyrate -> PPi + H+ + AMP + Butyryl-CoA in the cytosol. Butanoate:CoA ligase (AMP-forming) (EC 6.2.1.3), encoded by NC_010628_1_2510864_2509407.
- ATP + CoA + Palmitate -> PPi + H+ + AMP + Palmitoyl-CoA in the cytosol. Palmitate:CoA ligase (AMP-forming) (EC 6.2.1.3), encoded by NC_010628_1_2510864_2509407.
- ATP + CoA + 4-Coumarate -> PPi + H+ + AMP + 4-Coumaroyl-CoA in the cytosol. 4-Coumarate:CoA ligase (AMP-forming) (EC 6.2.1.12), no gene assigned.
- ATP + CoA + Caffeate -> PPi + H+ + AMP + Caffeoyl-CoA in the cytosol. Caffeate:CoA ligase (AMP-forming) (EC 6.2.1.12), no gene assigned.
- ATP + CoA + Ferulate -> PPi + H+ + AMP + Feruloyl-CoA in the cytosol. Ferulate:CoA ligase (AMP-forming) (EC 6.2.1.34), encoded by NC_010628_1_2510870_2509419.
- ATP + CoA + Sinapate -> PPi + H+ + AMP + Sinapoyl-CoA in the cytosol. Sinapate:CoA ligase (AMP-forming) (EC 6.2.1.12), no gene assigned.
- ATP + CoA + (E)-Cinnamate -> PPi + H+ + AMP + Cinnamoyl-CoA in the cytosol. trans-Cinnamate:CoA ligase (AMP-forming) (EC 6.2.1.12), no gene assigned.
- ATP + CoA + 5-Hydroxyferulate -> PPi + AMP + 5-Hydroxyferuloyl-CoA in the cytosol. 4-coumarate:CoA ligase (AMP-forming) (EC 6.2.1.12), no gene assigned.
- ATP + CoA + fa1 -> PPi + AMP + fa1coa in the cytosol. FACOAL140(ISO) (EC 6.2.1.3), encoded by NC_010628_1_2510864_2509407.
- ATP + CoA + fa4 -> PPi + AMP + fa4coa in the cytosol. FACOAL150(anteiso) (EC 6.2.1.3), encoded by NC_010628_1_2510864_2509407.
- ATP + CoA + fa3 -> PPi + AMP + fa3coa in the cytosol. FACOAL150(ISO) (EC 6.2.1.3), encoded by NC_010628_1_2510864_2509407.
- ATP + CoA + fa6 -> PPi + AMP + fa6coa in the cytosol. FACOAL160(ISO) (EC 6.2.1.3), encoded by NC_010628_1_2510864_2509407.
- ATP + CoA + fa12 -> PPi + AMP + fa12coa in the cytosol. FACOAL170(anteiso) (EC 6.2.1.3), encoded by NC_010628_1_2510864_2509407.
- ATP + CoA + fa11 -> PPi + AMP + fa11coa in the cytosol. FACOAL170(ISO) (EC 6.2.1.3), encoded by NC_010628_1_2510864_2509407.
- ATP + CoA + Myristic acid -> PPi + H+ + AMP + Myristoyl-CoA in the cytosol. acyl-coenzyme A ligase (EC 6.2.1.3), encoded by NC_010628_1_2510864_2509407.
- ATP [cytosol] + CoA [cytosol] + H+ [extracellular space] + Decanoate [extracellular space] -> PPi [cytosol] + 2 H+ [cytosol] + AMP [cytosol] + Decanoyl-CoA [cytosol]. fatty-acid-CoA ligase (decanoate transport via vectoral Co-A coupling) (EC 6.2.1.3), encoded by NC_010628_1_2510864_2509407.
- ATP [cytosol] + CoA [cytosol] + H+ [extracellular space] + ddca [extracellular space] -> PPi [cytosol] + 2 H+ [cytosol] + AMP [cytosol] + Lauroyl-CoA [cytosol]. fatty-acid-CoA ligase (dodecanoate transport via vectoral Co-A coupling) (EC 6.2.1.3), encoded by NC_010628_1_2510864_2509407.
- ATP [cytosol] + CoA [cytosol] + H+ [extracellular space] + Myristic acid [extracellular space] -> PPi [cytosol] + 2 H+ [cytosol] + AMP [cytosol] + Myristoyl-CoA [cytosol]. fatty-acid-CoA ligase (tetradecanoate transport via vectoral Co-A coupling) (EC 6.2.1.3), encoded by NC_010628_1_2510864_2509407.
- ATP [cytosol] + CoA [cytosol] + H+ [extracellular space] + tetradecenoate [extracellular space] -> PPi [cytosol] + H+ [cytosol] + AMP [cytosol] + Tetradecenoyl-CoA [cytosol]. fatty-acid-CoA ligase (tetradecenoate transport via vectoral Co-A coupling) (EC 6.2.1.3), encoded by NC_010628_1_2510864_2509407.
- ATP [cytosol] + CoA [cytosol] + H+ [extracellular space] + Palmitate [extracellular space] -> PPi [cytosol] + 2 H+ [cytosol] + AMP [cytosol] + Palmitoyl-CoA [cytosol]. fatty-acid-CoA ligase (hexadecanoate transport via vectoral Co-A coupling) (EC 6.2.1.3), encoded by NC_010628_1_2510864_2509407.
- ATP [cytosol] + CoA [cytosol] + H+ [extracellular space] + hexadecenoate [extracellular space] -> PPi [cytosol] + H+ [cytosol] + AMP [cytosol] + Hexadecenoyl-CoA [cytosol]. fatty-acid-CoA ligase (hexadecenoate transport via vectoral Co-A coupling) (EC 6.2.1.3), encoded by NC_010628_1_2510864_2509407.
- ATP [cytosol] + CoA [cytosol] + H+ [extracellular space] + ocdca [extracellular space] -> PPi [cytosol] + 2 H+ [cytosol] + AMP [cytosol] + strcoa [cytosol]. fatty-acid-CoA ligase (octadecanoate transport via vectoral Co-A coupling) (EC 6.2.1.3), encoded by NC_010628_1_2510864_2509407.
- ATP [cytosol] + CoA [cytosol] + H+ [extracellular space] + octadecenoate [extracellular space] -> PPi [cytosol] + H+ [cytosol] + AMP [cytosol] + Octadecenoyl-CoA [cytosol]. fatty-acid-CoA ligase (octadecenoate transport via vectoral Co-A coupling) (EC 6.2.1.3), encoded by NC_010628_1_2510864_2509407.
- ATP [cytosol] + CoA [cytosol] + H+ [extracellular space] + Hexanoate [extracellular space] -> PPi [cytosol] + 2 H+ [cytosol] + AMP [cytosol] + Hexanoyl-CoA [cytosol]. fatty-acid-CoA ligase (hexanoate transport via vectoral Co-A coupling) (EC 6.2.1.3), encoded by NC_010628_1_2510864_2509407.
- ATP [cytosol] + CoA [cytosol] + H+ [extracellular space] + octanoate [extracellular space] -> PPi [cytosol] + 2 H+ [cytosol] + AMP [cytosol] + Octanoyl-CoA [cytosol]. fatty-acid-CoA ligase (octanoate transport via vectoral Co-A coupling) (EC 6.2.1.3), encoded by NC_010628_1_2510864_2509407.
- ATP + CoA + octanoate -> PPi + H+ + AMP + Octanoyl-CoA in the cytosol. octanoyl-CoA ligase (EC 6.2.1.3), encoded by NC_010628_1_2510864_2509407.
- ATP + CoA + octadecynoate -> PPi + AMP + Octadecynoyl-CoA in the cytosol. fatty-acid--CoA ligase (octadecynoate) (EC 6.2.1.3), encoded by NC_010628_1_2510864_2509407.
- ATP + CoA + ocdca -> PPi + H+ + AMP + strcoa in the cytosol. acyl-coenzyme A ligase (EC 6.2.1.3), encoded by NC_010628_1_2510864_2509407.
- ATP + CoA + ddca -> PPi + H+ + AMP + Lauroyl-CoA in the cytosol. acyl-coenzyme A ligase (EC 6.2.1.3), encoded by NC_010628_1_2510864_2509407.
- ATP + CoA + Decanoate -> PPi + H+ + AMP + Decanoyl-CoA in the cytosol. fatty-acid--CoA ligase (decanoate), peroxisomal (EC 6.2.1.3), encoded by NC_010628_1_2510864_2509407.
- ATP + CoA + Fatty acid (Iso-C16:1) <-> PPi + H+ + AMP + Iso-C16:1 CoA in the cytosol. fatty-acid--CoA ligase (Iso-C16:1) (EC 6.2.1.3), encoded by NC_010628_1_2510864_2509407.
- ATP + CoA + Fatty acid (Anteiso-C17:1) <-> PPi + H+ + AMP + Anteiso-C17:1 CoA in the cytosol. fatty-acid--CoA ligase (anteiso-C17:1) (EC 6.2.1.3), encoded by NC_010628_1_2510864_2509407.
- ATP + CoA + Fatty acid (Iso-C17:1) <-> PPi + H+ + AMP + Iso-C17:1 CoA in the cytosol. fatty-acid--CoA ligase (Iso-C17:1) (EC 6.2.1.3), encoded by NC_010628_1_2510864_2509407.
- ATP + CoA + fa1 -> PPi + AMP + Iso-C14:0 CoA in the cytosol. fatty-acid--CoA ligase (Iso-C14:0) (EC 6.2.1.3), encoded by NC_010628_1_2510864_2509407.
- ATP + CoA + fa4 -> PPi + AMP + Anteiso-C15:0 CoA in the cytosol. fatty-acid--CoA ligase (anteiso-C15:0) (EC 6.2.1.3), encoded by NC_010628_1_2510864_2509407.
- ATP + CoA + fa3 -> PPi + AMP + Iso-C15:0 CoA in the cytosol. fatty-acid--CoA ligase (Iso-C15:0) (EC 6.2.1.3), encoded by NC_010628_1_2510864_2509407.
- ATP + CoA + fa6 -> PPi + AMP + Iso-C16:0 CoA in the cytosol. fatty-acid--CoA ligase (Iso-C16:0) (EC 6.2.1.3), encoded by NC_010628_1_2510864_2509407.
- ATP + CoA + fa11 -> PPi + AMP + Iso-C17:0 CoA in the cytosol. fatty-acid--CoA ligase (Iso-C17:0) (EC 6.2.1.3), encoded by NC_010628_1_2510864_2509407.
- ATP + CoA + Oleate -> PPi + H+ + AMP + cis-octadec-9-enoyl-coa in the cytosol. acyl coa transferase (c18:1(c9)) (EC 6.2.1.3), encoded by NC_010628_1_2510864_2509407.

Genes: NC_010628_1_2510864_2509407, NC_010628_1_2510870_2509419